One subsystem of 573.0 (lanl/friendlyNets), a genome-scale metabolic model of Klebsiella pneumoniae: 7 reactions and 9 genes.
The model file names no subsystems; reactions are grouped by the subsystem or pathway that their identifiers have in BiGG, VMH, KEGG or MetaCyc, so a group may be only a fragment of its pathway.

reaction | equation | compartment | EC | gene rule | PMID
dTTP:alpha-D-glucose-1-phosphate thymidylyltransferase | Glucose-1-phosphate + TTP → PPi + dTDPglucose | cytosol | 2.7.7.24 | WP_002883307.1 | -
dTDPglucose 4,6-hydro-lyase | dTDPglucose → dTDP-4-oxo-6-deoxy-D-glucose + H2O | cytosol | 4.2.1.46 | WP_002883303.1 | -
dTDP-4-dehydro-6-deoxy-D-glucose 3,5-epimerase | dTDP-4-oxo-6-deoxy-D-glucose → dTDP-4-oxo-L-rhamnose | cytosol | 5.1.3.13 | - | -
dTDP-6-deoxy-L-mannose:NADP+ 4-oxidoreductase | NADPH + H+ + dTDP-4-oxo-L-rhamnose → NADP + dTDP-rhamnose | cytosol | 1.1.1.133 | - | -
1D-myo-Inositol 3-phosphate phosphohydrolase | Inositol 3-phosphate + H2O → Phosphate + L-Inositol | cytosol | 3.1.3.25 | WP_004198387.1 or WP_004151655.1 or WP_002913995.1 | -
myo-Inositol:NAD+ 2-oxidoreductase | NAD + L-Inositol ⇌ 2-Inosose + NADH + H+ | cytosol | 1.1.1.18 | WP_004152192.1 or WP_004151796.1 or WP_002892558.1 | -
ATP:D-glucose 6-phosphotransferase | ATP + D-Glucose → ADP + H+ + D-glucose-6-phosphate | cytosol | 2.7.1.1, 2.7.1.2 | WP_002913377.1 | -

Subsystem: Streptomycin biosynthesis